Phospholipid Biosynthesis CL(14:0/16:1(9Z)/18:1(9Z)/14:0) (SMP0592780)

Organism: Escherichia coli (strain K12)
Category: Metabolite Pathway / Metabolic

Summary:
Phospholipids are membrane components in E. coli. The major phospholipids of E. coli are phosphatidylethanolamine, phosphatidylglycerol, and cardiolipin. All phospholipids contain sn-glycerol-3-phosphate esterified with fatty acids at the sn-1 and sn-2 positions. The reaction starts from a glycerone phosphate (dihydroxyacetone phosphate) produced in glycolysis. The glycerone phosphate is transformed into an sn-glycerol 3-phosphate (glycerol 3 phosphate) by NADPH-driven glycerol-3-phosphate dehydrogenase. sn-Glycerol 3-phosphate is transformed to a 1-acyl-sn-glycerol 3-phosphate (lysophosphatidic acid). This can be achieved by an sn-glycerol-3-phosphate acyltransferase that interacts either with a long-chain acyl-CoA or with an acyl-[acp]. The 1-acyl-sn-glycerol 3-phosphate is transformed into a 1,2-diacyl-sn-glycerol 3-phosphate (phosphatidic acid) through a 1-acylglycerol-3-phosphate O-acyltransferase. This compound is then converted into a CPD-diacylglycerol through a CTP phosphatidate cytididyltransferase. CPD-diacylglycerol can be transformed either into an L-1-phosphatidylserine or an L-1-phosphatidylglycerol-phosphate through a phosphatidylserine synthase or a phosphatidylglycerophosphate synthase, respectively. The L-1-phosphatidylserine transforms into L-1-phosphatidylethanolamine through a phosphatidylserine decarboxylase. On the other hand, L-1-phosphatidylglycerol-phosphate gets transformed into an L-1-phosphatidyl-glycerol through a phosphatidylglycerophosphatase. These 2 products combine to produce a cardiolipin and an ethanolamine. The L-1 phosphatidyl-glycerol can also interact with cardiolipin synthase resulting in a glycerol and a cardiolipin.

References:
PMID 8041620, PMID 9278503, PMID 16738553, PMID 10074094, PMID 6251087, PMID 6997313, PMID 1557036, PMID 2995358, PMID 2002065, PMID 9205837, PMID 3042771, PMID 7610040, PMID 3003065, PMID 8195097, PMID 9097040, PMID 2846511, PMID 8940025